Cup4G11_base (Unsaif/metabolic_modelling_advancements): Sulfur metabolism
Organism: an organism or community that the file does not name
4 reactions and 5 genes.
The model file names no subsystems; reactions are grouped by the subsystem or pathway that their identifiers have in BiGG, VMH, KEGG or MetaCyc, so a group may be only a fragment of its pathway.

reaction | equation | compartment | EC | gene rule | PMID
Adenosine 5'-phosphosulfate reductase; | Adenosine 5'-phosphosulfate + Reduced thioredoxin → AMP + 2 H+ + Sulfite + Oxidized thioredoxin | cytosol | 1.8.4.10 | WP_043348922.1 | -
Sulfite reductase (NADPH2) | 5 H+ + 3 NADPH + Sulfite → 3 H2O + Hydrogen sulfide + 3 NADP+ | cytosol | 1.8.1.2 | WP_043348929.1 and WP_082055330.1 | -
FMNH2 dependent monooxygenase | Reduced FMN + O2 + Taurine → Aminoacetaldehyde + FMN + H+ + H2O + Sulfite | cytosol | - | WP_043347112.1 | -
Aminoacetaldehyde oxidation | Aminoacetaldehyde + H2O + NAD+ → Glycine + 2 H+ + NADH | cytosol | - | WP_043356548.1 | -

Genes: WP_043356548.1, WP_043348922.1, WP_043347112.1, WP_043348929.1, WP_082055330.1